Model Exported from COBRA Toolbox (beggi9/ElAA4): Transport, Outer Membrane Porin
Organism: an organism or community that the file does not name
23 reactions and 7 genes.

1. 5-Methylthio-D-ribose transport via proton diffusion (extracellular to periplasm)
   5-Methylthio-D-ribose [extracellular] <=> 5-Methylthio-D-ribose [periplasm]
   Genes: (COBRAProtein4 and COBRAProtein1) or COBRAProtein3 or COBRAProtein2

2. Acetate transport via diffusion (extracellular to periplasm)
   Acetate [extracellular] <=> Acetate [periplasm]
   Genes: COBRAProtein2 or (COBRAProtein4 and COBRAProtein1) or COBRAProtein3

3. Biotin transport via diffusion (extracellular to periplasm)
   Biotin [extracellular] <=> Biotin [periplasm]
   Genes: COBRAProtein3 or (COBRAProtein4 and COBRAProtein1) or COBRAProtein2

4. Calcium (Ca+2) transport via diffusion (extracellular to periplasm), EC 3.6.3.8
   Calcium [extracellular] <=> Calcium [periplasm]
   Genes: COBRAProtein2 or (COBRAProtein4 and COBRAProtein1) or COBRAProtein3

5. Chloride (Cl-1) transport via diffusion (extracellular to periplasm)
   Chloride [extracellular] <=> Chloride [periplasm]
   Genes: COBRAProtein2 or (COBRAProtein4 and COBRAProtein1) or COBRAProtein3

6. CO2 transport via diffusion (extracellular to periplasm)
   CO2 [extracellular] <=> CO2 [periplasm]
   Genes: COBRAProtein2 or (COBRAProtein4 and COBRAProtein1) or COBRAProtein3

7. Cobalt (Co+2) transport via diffusion (extracellular to periplasm)
   Co2+ [extracellular] <=> Co2+ [periplasm]
   Genes: COBRAProtein2 or (COBRAProtein4 and COBRAProtein1) or COBRAProtein3

8. Copper (Cu+2) transport via diffusion (extracellular to periplasm)
   Copper [extracellular] <=> Copper [periplasm]
   Genes: (COBRAProtein4 and COBRAProtein1) or COBRAProtein3 or COBRAProtein2

9. Iron (II) transport via diffusion (extracellular to periplasm)
   Fe2+ [extracellular] <=> Fe2+ [periplasm]
   Genes: (COBRAProtein4 and COBRAProtein1) or COBRAProtein3 or COBRAProtein2

10. Glycolate transport via diffusion (extracellular to periplasm)
   Glycolate [extracellular] <=> Glycolate [periplasm]
   Genes: COBRAProtein2 or (COBRAProtein4 and COBRAProtein1) or COBRAProtein3

11. H2O transport via diffusion (extracellular to periplasm)
   H2O [extracellular] <=> H2O [periplasm]
   Genes: COBRAProtein507 or COBRAProtein753 or COBRAProtein754 or COBRAProtein3 or COBRAProtein2 or (COBRAProtein4 and COBRAProtein1)

12. Proton transport via diffusion (extracellular to periplasm)
   H+ [extracellular] <=> H+ [periplasm]
   Genes: COBRAProtein2 or (COBRAProtein4 and COBRAProtein1) or COBRAProtein3

13. Potassium transport via diffusion (extracellular to periplasm)
   Potassium [extracellular] <=> Potassium [periplasm]
   Genes: COBRAProtein2 or (COBRAProtein4 and COBRAProtein1) or COBRAProtein3

14. Magnesium (Mg+2) transport via diffusion (extracellular to periplasm)
   Magnesium [extracellular] <=> Magnesium [periplasm]
   Genes: COBRAProtein2 or (COBRAProtein4 and COBRAProtein1) or COBRAProtein3

15. Manganese (Mn+2) transport via diffusion (extracellular to periplasm)
   Manganese [extracellular] <=> Manganese [periplasm]
   Genes: COBRAProtein2 or (COBRAProtein4 and COBRAProtein1) or COBRAProtein3

16. Molybdate transport via diffusion (extracellular to periplasm)
   Molybdate [extracellular] <=> Molybdate [periplasm]
   Genes: COBRAProtein2 or (COBRAProtein4 and COBRAProtein1) or COBRAProtein3

17. Ammonia transport via diffusion (extracellular to periplasm)
   Ammonium [extracellular] <=> Ammonium [periplasm]
   Genes: (COBRAProtein4 and COBRAProtein1) or COBRAProtein3 or COBRAProtein2

18. Oxygen transport via diffusion (extracellular to periplasm)
   O2 [extracellular] <=> O2 [periplasm]
   Genes: COBRAProtein2 or (COBRAProtein4 and COBRAProtein1) or COBRAProtein3

19. Phosphate transport via diffusion (extracellular to periplasm)
   Phosphate [extracellular] <=> Phosphate [periplasm]
   Genes: COBRAProtein2 or (COBRAProtein4 and COBRAProtein1) or COBRAProtein3

20. Pantothenate transport via diffusion (extracellular to periplasm)
   (R)-Pantothenate [extracellular] <=> (R)-Pantothenate [periplasm]
   Genes: COBRAProtein2 or (COBRAProtein4 and COBRAProtein1) or COBRAProtein3

21. Sulfate transport via diffusion (extracellular to periplasm)
   Sulfate [extracellular] <=> Sulfate [periplasm]
   Genes: COBRAProtein2 or (COBRAProtein4 and COBRAProtein1) or COBRAProtein3

22. Thiamine transport via diffusion (extracellular to periplasm)
   Thiamin [extracellular] <=> Thiamin [periplasm]
   Genes: COBRAProtein2 or (COBRAProtein4 and COBRAProtein1) or COBRAProtein3

23. Zinc (Zn+2) transport via diffusion (extracellular to periplasm)
   Zinc [extracellular] <=> Zinc [periplasm]
   Genes: COBRAProtein2 or (COBRAProtein4 and COBRAProtein1) or COBRAProtein3

Genes: COBRAProtein4, COBRAProtein1, COBRAProtein3, COBRAProtein2, COBRAProtein507, COBRAProtein753, COBRAProtein754